CP000712 (sDiegoMart/coralme): TCA cycle
Organism: an organism or community that the file does not name
3 reactions and 5 genes.
The model file names no subsystems; reactions are grouped by the subsystem or pathway that their identifiers have in BiGG, VMH, KEGG or MetaCyc, so a group may be only a fragment of its pathway.

reaction | equation | compartment | EC | gene rule | PMID
PC: Pyruvate carboxylase | ATP + Pyruvate + Bicarbonate → ADP + Phosphate + H+ + Oxaloacetate | cytosol | 6.4.1.1 | G_PA14_71740 [Pput_5256] and G_PA14_71720 [Pput_5255] | -
PDHcr: Pyruvate dehydrogenase (dihydrolipoamide dehydrogenase) reversible | NAD+ + Dihydrolipoamide → H+ + NADH + Lipoamide | cytosol | 1.8.1.-, 1.8.1.4 | G_PA14_43970 [Pput_1667] or G_PA14_63850 [Pput_5274] | -
AKGDa: Oxoglutarate dehydrogenase (lipoamide) | H+ + 2-Oxoglutarate + Lipoamide ⇌ CO2 + S Succinyldihydrolipoamide | cytosol | 1.2.4.2 | G_PA14_44010 [Pput_1665] | -

Genes: G_PA14_71740, G_PA14_71720, G_PA14_43970, G_PA14_63850, G_PA14_44010